# Metabolic pathways - Georgenia yuyongxinii (part 3 of 6)
KEGG pathway gyu01100
Organism: Georgenia yuyongxinii (Prokaryotes > Bacteria > Actinomycetota > Georgenia)
Genes are placed on KEGG's reference pathway by orthology. The organism may not use every step.

Shikimate pathway, phosphoenolpyruvate + erythrose-4P => chorismate (module M00022, partly present)
7. 5-O-(1-Carboxyvinyl)-3-phosphoshikimate <=> Chorismate. 5-O-(1-Carboxyvinyl)-3-phosphoshikimate <=> Chorismate + Orthophosphate (R01714, EC 4.2.3.5). Catalysed by chorismate synthase: aroC (FE374_10000).

Tryptophan biosynthesis, chorismate => tryptophan (module M00023, partly present)
1. Chorismate <=> Anthranilate. Chorismate + Ammonia <=> Anthranilate + Pyruvate + H2O (R00985, EC 4.1.3.27). Catalysed by anthranilate synthase component I: FE374_07455. Alternatively: Chorismate + L-Glutamine <=> Anthranilate + Pyruvate + L-Glutamate (R00986, EC 4.1.3.27). Catalysed by anthranilate synthase component I: FE374_07455.
2. Anthranilate <=> N-(5-Phospho-D-ribosyl)anthranilate. N-(5-Phospho-D-ribosyl)anthranilate + Diphosphate <=> Anthranilate + 5-Phospho-alpha-D-ribose 1-diphosphate (R01073, EC 2.4.2.18). Catalysed by anthranilate phosphoribosyltransferase: trpD (FE374_08390).
3. N-(5-Phospho-D-ribosyl)anthranilate <=> 1-(2-Carboxyphenylamino)-1-deoxy-D-ribulose 5-phosphate (R03509, EC 5.3.1.24). Catalysed by phosphoribosyl isomerase A: priA.
4. 1-(2-Carboxyphenylamino)-1-deoxy-D-ribulose 5-phosphate <=> Indoleglycerol phosphate. 1-(2-Carboxyphenylamino)-1-deoxy-D-ribulose 5-phosphate <=> Indoleglycerol phosphate + CO2 + H2O (R03508, EC 4.1.1.48). Catalysed by indole-3-glycerol phosphate synthase: trpC (FE374_07475).
5. Indoleglycerol phosphate <=> L-Tryptophan. L-Serine + Indoleglycerol phosphate <=> L-Tryptophan + D-Glyceraldehyde 3-phosphate + H2O (R02722, EC 4.2.1.20). Catalysed by tryptophan synthase alpha chain: FE374_07485; tryptophan synthase beta chain: trpB (FE374_07480).

De novo pyrimidine biosynthesis, glutamine (+ PRPP) => UMP (module M00051, partly present)
1. L-Glutamine <=> Carbamoyl phosphate. 2 ATP + L-Glutamine + HCO3- + H2O <=> 2 ADP + Orthophosphate + L-Glutamate + Carbamoyl phosphate (R00575, EC 6.3.5.5). Catalysed by carbamoyl-phosphate synthase large subunit: carB (FE374_09945); carbamoyl-phosphate synthase small subunit: carA (FE374_09950).
2. Carbamoyl phosphate <=> N-Carbamoyl-L-aspartate. Carbamoyl phosphate + L-Aspartate <=> Orthophosphate + N-Carbamoyl-L-aspartate (R01397, EC 2.1.3.2). Catalysed by aspartate carbamoyltransferase catalytic subunit: FE374_09960.
3. N-Carbamoyl-L-aspartate <=> (S)-Dihydroorotate. (S)-Dihydroorotate + H2O <=> N-Carbamoyl-L-aspartate (R01993, EC 3.5.2.3). Catalysed by dihydroorotase: FE374_09955.
4. (S)-Dihydroorotate <=> Orotate. (S)-Dihydroorotate + Quinone <=> Orotate + Hydroquinone (R01868, EC 1.3.5.2). Catalysed by dihydroorotate dehydrogenase: FE374_08315.
5. Orotate + 5-Phospho-alpha-D-ribose 1-diphosphate <=> Orotidine 5'-phosphate. Orotidine 5'-phosphate + Diphosphate <=> Orotate + 5-Phospho-alpha-D-ribose 1-diphosphate (R01870, EC 2.4.2.10). Catalysed by orotate phosphoribosyltransferase: FE374_17255.
6. Orotidine 5'-phosphate <=> UMP. Orotidine 5'-phosphate <=> UMP + CO2 (R00965, EC 4.1.1.23). Catalysed by orotidine-5'-phosphate decarboxylase: pyrF (FE374_09940).

Trans-cinnamate degradation, trans-cinnamate => acetyl-CoA (module M00545, partly present)
1. trans-Cinnamate <=> cis-3-(3-Carboxyethenyl)-3,5-cyclohexadiene-1,2-diol. trans-Cinnamate + Oxygen + NADH + H+ <=> cis-3-(3-Carboxyethenyl)-3,5-cyclohexadiene-1,2-diol + NAD+ (R06783, EC 1.14.12.19). Catalysed by 3-phenylpropionate/trans-cinnamate dioxygenase ferredoxin reductase component: FE374_00890, FE374_15245; 3-phenylpropionate/trans-cinnamate dioxygenase ferredoxin component: FE374_07000.
2. cis-3-(3-Carboxyethenyl)-3,5-cyclohexadiene-1,2-diol <=> trans-2,3-Dihydroxycinnamate. Reaction R06785. No gene is listed for this step.
3. From the substrate of step 1: trans-Cinnamate <=> trans-3-Hydroxycinnamate. Reaction R06781. No gene is listed for this step.
4. trans-3-Hydroxycinnamate <=> trans-2,3-Dihydroxycinnamate. trans-3-Hydroxycinnamate + Oxygen + NADH + H+ <=> trans-2,3-Dihydroxycinnamate + H2O + NAD+ (R06787, EC 1.14.13.127). Catalysed by 3-(3-hydroxy-phenyl)propionate hydroxylase: FE374_11290.
5. trans-2,3-Dihydroxycinnamate <=> 2-Hydroxy-6-ketononatrienedioate. Reaction R06788. No gene is listed for this step.
6. 2-Hydroxy-6-ketononatrienedioate <=> 2-Hydroxy-2,4-pentadienoate. Reaction R06789. No gene is listed for this step.
7. 2-Hydroxy-2,4-pentadienoate <=> 4-Hydroxy-2-oxopentanoate. 2-Hydroxy-2,4-pentadienoate + H2O <=> 4-Hydroxy-2-oxopentanoate (R02601, EC 4.2.1.80). Catalysed by 2-keto-4-pentenoate hydratase: FE374_17450.
8. 4-Hydroxy-2-oxopentanoate <=> Acetaldehyde. Acetaldehyde + Pyruvate <=> 4-Hydroxy-2-oxopentanoate (R00750, EC 4.1.3.39). Catalysed by 4-hydroxy 2-oxovalerate aldolase: dmpG (FE374_15260).
9. Acetaldehyde <=> Acetyl-CoA. Acetaldehyde + CoA + NAD+ <=> Acetyl-CoA + NADH + H+ (R00228, EC 1.2.1.10). Catalysed by acetaldehyde dehydrogenase / alcohol dehydrogenase: adhE (FE374_01905); acetaldehyde dehydrogenase: FE374_15255.

Purine degradation, xanthine => urea (module M00546, partly present)
1. Xanthine <=> Urate. Reaction R02103 (FE374_12795, xdhB), as in step 7 of module M00958.
2. Urate <=> 5-Hydroxyisourate. Urate + Oxygen + H2O <=> 5-Hydroxyisourate + Hydrogen peroxide (R02106, EC 1.7.3.3). Catalysed by urate oxidase: pucL (FE374_12735).
3. 5-Hydroxyisourate <=> 5-Hydroxy-2-oxo-4-ureido-2,5-dihydro-1H-imidazole-5-carboxylate. 5-Hydroxyisourate + H2O <=> 5-Hydroxy-2-oxo-4-ureido-2,5-dihydro-1H-imidazole-5-carboxylate (R06601, EC 3.5.2.17). Catalysed by 5-hydroxyisourate hydrolase: uraH (FE374_10570).
4. 5-Hydroxy-2-oxo-4-ureido-2,5-dihydro-1H-imidazole-5-carboxylate <=> (S)-Allantoin. Reaction R06604. No gene is listed for this step.
5. (S)-Allantoin <=> Allantoate. (S)-Allantoin + H2O <=> Allantoate (R02425, EC 3.5.2.5). Catalysed by allantoinase: allB (FE374_12725).
6. Allantoate <=> Urea. Allantoate + H2O <=> (S)-Ureidoglycolate + Urea (R02422, EC 3.5.3.4). Catalysed by allantoicase: FE374_12720.

Trehalose biosynthesis, D-glucose-1P => trehalose (module M00565, partly present)
1. D-Glucose 1-phosphate <=> ADP-glucose. ATP + D-Glucose 1-phosphate <=> Diphosphate + ADP-glucose (R00948, EC 2.7.7.27). Catalysed by glucose-1-phosphate adenylyltransferase: FE374_07140, FE374_08250.
2. ADP-glucose <=> Amylose. Reaction R02421. No gene is listed for this step.
3. Amylose <=> Starch (R02110, EC 2.4.1.18). Catalysed by 1,4-alpha-glucan branching enzyme: glgB (FE374_13285).
4. Starch <=> Maltodextrin. Starch + n H2O <=> (n+1) Maltodextrin (R11261, EC 3.2.1.68). Catalysed by isoamylase: glgX (FE374_08690), glgX (FE374_13245).
5. Maltodextrin <=> 1-alpha-D-[(1->4)-alpha-D-Glucosyl](n-1)-alpha-D-glucopyranoside (R01824, EC 5.4.99.15). Catalysed by (1->4)-alpha-D-glucan 1-alpha-D-glucosylmutase: treY (FE374_08685).
6. 1-alpha-D-[(1->4)-alpha-D-Glucosyl](n-1)-alpha-D-glucopyranoside <=> alpha,alpha-Trehalose. 1-alpha-D-[(1->4)-alpha-D-Glucosyl](n-1)-alpha-D-glucopyranoside + H2O <=> alpha,alpha-Trehalose + Maltodextrin (R11256, EC 3.2.1.141). Catalysed by maltooligosyltrehalose trehalohydrolase: treZ (FE374_08680).

Pyrimidine degradation, uracil => beta-alanine, thymine => 3-aminoisobutanoate (module M00046, partly present)
1. Uracil <=> 5,6-Dihydrouracil. Reaction R00978 or R00977. No gene is listed for this step.
2. 5,6-Dihydrouracil <=> 3-Ureidopropionate. 5,6-Dihydrouracil + H2O <=> 3-Ureidopropionate (R02269, EC 3.5.2.2). Catalysed by dihydropyrimidinase: hydA (FE374_05915), FE374_14545.
3. 3-Ureidopropionate <=> beta-Alanine. 3-Ureidopropionate + H2O <=> beta-Alanine + CO2 + Ammonia (R00905, EC 3.5.1.6). Catalysed by beta-ureidopropionase: FE374_05910; beta-ureidopropionase / N-carbamoyl-L-amino-acid hydrolase: FE374_01080, FE374_07985.
4. New starting compound: Thymine <=> (R)-5,6-Dihydrothymine. Reaction R01415 or R11026. No gene is listed for this step.
5. (R)-5,6-Dihydrothymine <=> (R)-3-Ureidoisobutyrate. (R)-5,6-Dihydrothymine + H2O <=> (R)-3-Ureidoisobutyrate (R03055, EC 3.5.2.2). Catalysed by dihydropyrimidinase: hydA, FE374_14545.
6. (R)-3-Ureidoisobutyrate <=> (R)-3-Amino-2-methylpropanoate. (R)-3-Ureidoisobutyrate + H2O <=> (R)-3-Amino-2-methylpropanoate + CO2 + Ammonia (R04666, EC 3.5.1.6). Catalysed by beta-ureidopropionase: FE374_05910; beta-ureidopropionase / N-carbamoyl-L-amino-acid hydrolase: FE374_01080, FE374_07985.

Glucuronate degradation, glucuronate => pyruvate + glyceraldehyde-3P (module M00061, partly present)
1. D-Glucuronate <=> D-Fructuronate (R01482, EC 5.3.1.12). Catalysed by glucuronate isomerase: uxaC (FE374_09000).
2. D-Fructuronate <=> D-Mannonate. D-Mannonate + NAD+ <=> D-Fructuronate + NADH + H+ (R02454, EC 1.1.1.57). Catalysed by fructuronate reductase: FE374_09005.
3. D-Mannonate <=> 2-Dehydro-3-deoxy-D-gluconate. Reaction R05606. No gene is listed for this step.
4. 2-Dehydro-3-deoxy-D-gluconate <=> 2-Dehydro-3-deoxy-6-phospho-D-gluconate. ATP + 2-Dehydro-3-deoxy-D-gluconate <=> ADP + 2-Dehydro-3-deoxy-6-phospho-D-gluconate (R01541, EC 2.7.1.45). Catalysed by 2-dehydro-3-deoxygluconokinase: FE374_01260.
5. 2-Dehydro-3-deoxy-6-phospho-D-gluconate <=> Pyruvate + D-Glyceraldehyde 3-phosphate. 2-Dehydro-3-deoxy-6-phospho-D-gluconate <=> D-Glyceraldehyde 3-phosphate + Pyruvate (R05605, EC 4.1.2.14). Catalysed by 2-dehydro-3-deoxyphosphogluconate aldolase / (4S)-4-hydroxy-2-oxoglutarate aldolase: eda (FE374_01265).

F420 biosynthesis, archaea (module M00378, partly present)
1. 5-Amino-6-(1-D-ribitylamino)uracil <=> 5-Amino-5-(4-hydroxybenzyl)-6-(D-ribitylimino)-5,6-dihydrouracil. Reaction R12161. No gene is listed for this step.
2. 5-Amino-5-(4-hydroxybenzyl)-6-(D-ribitylimino)-5,6-dihydrouracil <=> 7,8-Didemethyl-8-hydroxy-5-deazariboflavin. Reaction R12162. No gene is listed for this step.
3. New starting compound: (2S)-2-Phospholactate <=> (2S)-Lactyl-2-diphospho-5'-guanosine. (2S)-2-Phospholactate + GTP <=> (2S)-Lactyl-2-diphospho-5'-guanosine + Diphosphate (R09397, EC 2.7.7.68). Catalysed by 2-phospho-L-lactate/phosphoenolpyruvate guanylyltransferase: cofC (FE374_01135).
4. (2S)-Lactyl-2-diphospho-5'-guanosine + 7,8-Didemethyl-8-hydroxy-5-deazariboflavin <=> Coenzyme F420-0. 7,8-Didemethyl-8-hydroxy-5-deazariboflavin + (2S)-Lactyl-2-diphospho-5'-guanosine <=> Coenzyme F420-0 + GMP (R09398, EC 2.7.8.28). Catalysed by LPPG:FO 2-phospho-L-lactate transferase: FE374_01130.
5. Coenzyme F420-0 <=> Coenzyme F420-1. Coenzyme F420-0 + GTP + L-Glutamate <=> Coenzyme F420-1 + GDP + Orthophosphate (R09399, EC 6.3.2.31). Catalysed by dehydro coenzyme F420 reductase / coenzyme F420-0:L-glutamate ligase / coenzyme F420-1:gamma-L-glutamate ligase: cofE (FE374_05890).
6. Coenzyme F420-1 <=> Coenzyme F420. Coenzyme F420-1 + GTP + L-Glutamate <=> Coenzyme F420 + GDP + Orthophosphate (R09400, EC 6.3.2.34). Catalysed by dehydro coenzyme F420 reductase / coenzyme F420-0:L-glutamate ligase / coenzyme F420-1:gamma-L-glutamate ligase: cofE.

Fatty acid biosynthesis, initiation (module M00082, partly present)
1. Acetyl-CoA <=> Malonyl-CoA. ATP + Acetyl-CoA + HCO3- <=> ADP + Orthophosphate + Malonyl-CoA (R00742, EC 6.4.1.2). Catalysed by acetyl-CoA/propionyl-CoA/long-chain acyl-CoA carboxylase, biotin carboxylase, biotin carboxyl carrier protein: FE374_04720, FE374_10675.
2. Malonyl-CoA <=> Malonyl-[acyl-carrier protein]. Malonyl-CoA + Acyl-carrier protein <=> CoA + Malonyl-[acyl-carrier protein] (R01626, EC 2.3.1.39). Catalysed by [acyl-carrier-protein] S-malonyltransferase: FE374_09470.
3. From the substrate of step 1: Acetyl-CoA <=> Acetyl-[acyl-carrier protein]. Reaction R01624. No gene is listed for this step.
4. Acetyl-[acyl-carrier protein] + Malonyl-[acyl-carrier protein] <=> Acetoacetyl-[acp]. Acetyl-[acyl-carrier protein] + Malonyl-[acyl-carrier protein] <=> Acetoacetyl-[acp] + CO2 + Acyl-carrier protein (R04355, EC 2.3.1.179). Catalysed by 3-oxoacyl-[acyl-carrier-protein] synthase II: FE374_09455, FE374_13135.
Alternative to steps 3-4: Acetyl-CoA + Malonyl-[acyl-carrier protein] <=> Acetoacetyl-[acp]. Acetyl-CoA + Malonyl-[acyl-carrier protein] <=> Acetoacetyl-[acp] + CoA + CO2 (R10707, EC 2.3.1.180). Catalysed by 3-oxoacyl-[acyl-carrier-protein] synthase III: FE374_09465.

Pyrimidine deoxyribonucleotide biosynthesis, UDP => dTTP (module M00938, partly present)
1. UDP <=> dUDP. Reaction R02018 (nrdE, FE374_18640, nrdF), as in step 7 of module M00053.
2. dUDP <=> dUTP. Reaction R02331 (FE374_06005), as in step 8 of module M00053.
3. dUTP <=> dUMP. Reaction R02100. No gene is listed for this step.
4. dUMP <=> dTMP. dUMP + 5,10-Methylenetetrahydrofolate <=> Dihydrofolate + dTMP (R02101, EC 2.1.1.45). Catalysed by thymidylate synthase: FE374_12990.
5. dTMP <=> dTDP. Reaction R02094. No gene is listed for this step.
6. dTDP <=> dTTP. ATP + dTDP <=> ADP + dTTP (R02093, EC 2.7.4.6). Catalysed by nucleoside-diphosphate kinase: FE374_06005.

Proline metabolism (module M00972, partly present)
1. L-Ornithine <=> L-Glutamate 5-semialdehyde. L-Ornithine + 2-Oxoglutarate <=> L-Glutamate 5-semialdehyde + L-Glutamate (R00667, EC 2.6.1.13). Catalysed by ornithine--oxo-acid transaminase: rocD (FE374_03030).
2. L-Glutamate 5-semialdehyde <=> (S)-1-Pyrroline-5-carboxylate. L-Glutamate 5-semialdehyde <=> (S)-1-Pyrroline-5-carboxylate + H2O (R03314). Non-enzymatic.
3. (S)-1-Pyrroline-5-carboxylate <=> L-Proline. L-Proline + NAD+ <=> (S)-1-Pyrroline-5-carboxylate + NADH + H+ (R01248, EC 1.5.1.2). Catalysed by pyrroline-5-carboxylate reductase: proC. Alternatively: Reaction R01251 (proC), as in step 4 of module M00015.
4. L-Proline <=> (S)-1-Pyrroline-5-carboxylate. Reaction R01253 (FE374_12875), as in step 1 of module M00970.

Lysine degradation, bacteria, L-lysine => succinate (module M00956, partly present)
1. L-Lysine <=> Cadaverine. Reaction R00462. No gene is listed for this step.
2. Cadaverine <=> 5-Aminopentanal. Reaction R12214. No gene is listed for this step.
3. 5-Aminopentanal <=> 5-Aminopentanoate. 5-Aminopentanal + NAD+ + H2O <=> 5-Aminopentanoate + NADH + H+ (R12215, EC 1.2.1.19). Catalysed by aminobutyraldehyde dehydrogenase: FE374_00950.
4. 5-Aminopentanoate <=> 5-Oxopentanoate. 5-Aminopentanoate + 2-Oxoglutarate <=> 5-Oxopentanoate + L-Glutamate (R02274, EC 2.6.1.48). Catalysed by 4-aminobutyrate aminotransferase / (S)-3-amino-2-methylpropionate transaminase / 5-aminovalerate transaminase: gabT.
5. 5-Oxopentanoate <=> Glutarate. 5-Oxopentanoate + NAD+ + H2O <=> Glutarate + NADH + H+ (R02401, EC 1.2.1.20). Catalysed by succinate-semialdehyde dehydrogenase / glutarate-semialdehyde dehydrogenase: FE374_03845, FE374_10700.
6. Glutarate + 2-Oxoglutarate <=> (S)-2-Hydroxyglutarate + Succinate. Reaction R12216. No gene is listed for this step.
7. (S)-2-Hydroxyglutarate <=> 2-Oxoglutarate. (S)-2-Hydroxyglutarate + Quinone <=> 2-Oxoglutarate + Hydroquinone (R12217, EC 1.1.5.13). Catalysed by (S)-2-hydroxyglutarate dehydrogenase: lhgO (FE374_10785).

Phenylalanine biosynthesis, chorismate => phenylpyruvate => phenylalanine (module M00024, partly present)
1. Chorismate <=> Prephenate (R01715, EC 5.4.99.5). Catalysed by chorismate mutase: FE374_05845.
2. Prephenate <=> Phenylpyruvate. Prephenate <=> Phenylpyruvate + H2O + CO2 (R01373, EC 4.2.1.51). Catalysed by prephenate dehydratase: pheA (FE374_01350).
3. Phenylpyruvate <=> L-Phenylalanine. L-Phenylalanine + 2-Oxoglutarate <=> Phenylpyruvate + L-Glutamate (R00694, EC 2.6.1.1, 2.6.1.9). Catalysed by aspartate aminotransferase: FE374_16005; histidinol-phosphate aminotransferase: FE374_06680, hisC.

Tyrosine biosynthesis, chorismate => HPP => tyrosine (module M00025, partly present)
1. Chorismate <=> Prephenate. Reaction R01715 (FE374_05845), as in step 1 of module M00024.
2. Prephenate <=> 3-(4-Hydroxyphenyl)pyruvate. Prephenate + NAD+ <=> 3-(4-Hydroxyphenyl)pyruvate + CO2 + NADH + H+ (R01728, EC 1.3.1.12). Catalysed by prephenate dehydrogenase: FE374_07800.
3. 3-(4-Hydroxyphenyl)pyruvate <=> L-Tyrosine. L-Tyrosine + 2-Oxoglutarate <=> 3-(4-Hydroxyphenyl)pyruvate + L-Glutamate (R00734, EC 2.6.1.1, 2.6.1.9). Catalysed by aspartate aminotransferase: FE374_16005; histidinol-phosphate aminotransferase: FE374_06680, hisC.

C1-unit interconversion, prokaryotes (module M00140, partly present)
1. Tetrahydrofolate <=> 5,10-Methylenetetrahydrofolate. 5,10-Methylenetetrahydrofolate + Glycine + H2O <=> Tetrahydrofolate + L-Serine (R00945, EC 2.1.2.1). Catalysed by glycine hydroxymethyltransferase: FE374_15190.
2. 5,10-Methylenetetrahydrofolate <=> 5,10-Methenyltetrahydrofolate. 5,10-Methylenetetrahydrofolate + NADP+ <=> 5,10-Methenyltetrahydrofolate + NADPH (R01220, EC 1.5.1.5). Catalysed by methylenetetrahydrofolate dehydrogenase (NADP+) / methenyltetrahydrofolate cyclohydrolase: FE374_15185.
3. 5,10-Methenyltetrahydrofolate <=> 10-Formyltetrahydrofolate. 5,10-Methenyltetrahydrofolate + H2O <=> 10-Formyltetrahydrofolate + H+ (R01655, EC 3.5.4.9). Catalysed by methylenetetrahydrofolate dehydrogenase (NADP+) / methenyltetrahydrofolate cyclohydrolase: FE374_15185.
4. 10-Formyltetrahydrofolate <=> Tetrahydrofolate. Reaction R00943. No gene is listed for this step.

Isoleucine biosynthesis, pyruvate => 2-oxobutanoate (module M00535, partly present)
1. Pyruvate <=> (R)-2-Methylmalate. Reaction R07399. No gene is listed for this step.
2. (R)-2-Methylmalate <=> 2-Methylmaleate. (R)-2-Methylmalate <=> 2-Methylmaleate + H2O (R03896, EC 4.2.1.35). Catalysed by 3-isopropylmalate/(R)-2-methylmalate dehydratase large subunit: leuC; 3-isopropylmalate/(R)-2-methylmalate dehydratase small subunit: leuD.
3. 2-Methylmaleate <=> D-erythro-3-Methylmalate. 2-Methylmaleate + H2O <=> D-erythro-3-Methylmalate (R03898, EC 4.2.1.35). Catalysed by 3-isopropylmalate/(R)-2-methylmalate dehydratase large subunit: leuC; 3-isopropylmalate/(R)-2-methylmalate dehydratase small subunit: leuD.
4. D-erythro-3-Methylmalate <=> 2-Oxobutanoate. 2-Oxobutanoate + CO2 + NADH + H+ <=> D-erythro-3-Methylmalate + NAD+ (R00994, EC 1.1.1.85). Catalysed by 3-isopropylmalate dehydrogenase: FE374_12645.

Galactose degradation, Leloir pathway, galactose => alpha-D-glucose-1P (module M00632, partly present)
1. D-Galactose <=> alpha-D-Galactose (R10619, EC 5.1.3.3). Catalysed by aldose 1-epimerase: FE374_09050.
2. alpha-D-Galactose <=> alpha-D-Galactose 1-phosphate. ATP + alpha-D-Galactose <=> ADP + alpha-D-Galactose 1-phosphate (R01092, EC 2.7.1.6). Catalysed by galactokinase: galK (FE374_04860).
3. alpha-D-Galactose 1-phosphate + UDP-glucose <=> UDP-alpha-D-galactose + D-Glucose 1-phosphate. Reaction R00955. No gene is listed for this step.
4. UDP-alpha-D-galactose <=> UDP-glucose. UDP-glucose <=> UDP-alpha-D-galactose (R00291, EC 5.1.3.2). Catalysed by UDP-glucose 4-epimerase: FE374_03570, galE (FE374_15065).

Betaine degradation, bacteria, betaine => pyruvate (module M00975, partly present)
1. Betaine <=> N,N-Dimethylglycine. Reaction R13016. No gene is listed for this step.
2. N,N-Dimethylglycine <=> Sarcosine. Reaction R01564 or R01565 or R13028. No gene is listed for this step.
3. Sarcosine <=> Glycine. Sarcosine + H2O + Oxygen <=> Glycine + Formaldehyde + Hydrogen peroxide (R00610, EC 1.5.3.1). Catalysed by sarcosine oxidase: FE374_01765.
4. Glycine <=> L-Serine. Reaction R00945 (FE374_15190), as in step 1 of module M00140.
5. L-Serine <=> Pyruvate. L-Serine <=> Pyruvate + Ammonia (R00220, EC 4.3.1.19). Catalysed by threonine dehydratase: FE374_04270.

Guanine ribonucleotide degradation, GMP => Urate (module M00959, partly present)
1. GMP <=> Guanosine. GMP + H2O <=> Guanosine + Orthophosphate (R01227, EC 3.1.3.5). Catalysed by 5'-nucleotidase: FE374_16960; 5'-nucleotidase: FE374_17245; 5'/3'-nucleotidase: FE374_16870.
2. Guanosine <=> Guanine. Guanosine + Orthophosphate <=> Guanine + alpha-D-Ribose 1-phosphate (R02147, EC 2.4.2.1). Catalysed by purine-nucleoside phosphorylase: FE374_04945, FE374_06315; purine-nucleoside phosphorylase: deoD; purine-nucleoside/S-methyl-5'-thioadenosine phosphorylase / adenosine deaminase: FE374_06610.
3. Guanine <=> Xanthine. Reaction R01676. No gene is listed for this step.
4. Xanthine <=> Urate. Reaction R02103 (FE374_12795, xdhB), as in step 7 of module M00958.

Methionine degradation (module M00035, partly present)
1. L-Methionine <=> S-Adenosyl-L-methionine. Orthophosphate + Diphosphate + S-Adenosyl-L-methionine <=> ATP + L-Methionine + H2O (R00177, EC 2.5.1.6). Catalysed by S-adenosylmethionine synthetase: FE374_09910.
2. S-Adenosyl-L-methionine <=> S-Adenosyl-L-homocysteine. S-Adenosyl-L-methionine + DNA cytosine <=> S-Adenosyl-L-homocysteine + 5-Methylcytosine in DNA (R04858, EC 2.1.1.37). Catalysed by DNA (cytosine-5)-methyltransferase 1: FE374_00925, FE374_05100.
3. S-Adenosyl-L-homocysteine <=> L-Homocysteine. Reaction R00192. No gene is listed for this step.
4. L-Serine + L-Homocysteine <=> L-Cystathionine. Reaction R01290. No gene is listed for this step.

Dissimilatory nitrate reduction, nitrate => ammonia (module M00530, partly present)
1. Nitrate <=> Nitrite. Nitrite + Acceptor + H2O <=> Nitrate + Reduced acceptor (R00798, EC 1.7.99.-). Catalysed by nitrate reductase / nitrite oxidoreductase, alpha subunit: FE374_01655; nitrate reductase / nitrite oxidoreductase, beta subunit: narH (FE374_01650); nitrate reductase gamma subunit: narI (FE374_01640). Alternatively: Nitrate + Hydroquinone <=> Nitrite + Quinone + H2O (R09497, EC 1.7.5.1). Catalysed by nitrate reductase / nitrite oxidoreductase, alpha subunit: FE374_01655; nitrate reductase / nitrite oxidoreductase, beta subunit: narH; nitrate reductase gamma subunit: narI.
2. Nitrite <=> Ammonia. Reaction R00787 or R05712. No gene is listed for this step.

Catechol ortho-cleavage, catechol => 3-oxoadipate (module M00568, partly present)
1. Catechol <=> cis,cis-Muconate. Catechol + Oxygen <=> cis,cis-Muconate (R00817, EC 1.13.11.1). Catalysed by catechol 1,2-dioxygenase: catA (FE374_15170).
2. cis,cis-Muconate <=> (S)-5-Oxo-2,5-dihydrofuran-2-acetate. Reaction R06989. No gene is listed for this step.
3. (S)-5-Oxo-2,5-dihydrofuran-2-acetate <=> 2-Oxo-2,3-dihydrofuran-5-acetate (R06990, EC 5.3.3.4). Catalysed by muconolactone D-isomerase: catC (FE374_15180).
4. 2-Oxo-2,3-dihydrofuran-5-acetate <=> 3-Oxoadipate. Reaction R02991. No gene is listed for this step.

Glycogen degradation, glycogen => glucose-6P (module M00855, partly present)
1. Starch <=> D-Glucose 1-phosphate. Starch + Orthophosphate <=> Amylose + D-Glucose 1-phosphate (R02111, EC 2.4.1.1). Catalysed by glycogen phosphorylase: FE374_13260; 4-alpha-glucanotransferase: malQ (FE374_05650).
2. D-Glucose 1-phosphate <=> D-Glucose 6-phosphate (R08639, EC 5.4.2.2). Catalysed by phosphoglucomutase: FE374_01325.

Further reactions
Acetoacetyl-[acp] <=> (3R)-3-Hydroxybutanoyl-[acyl-carrier protein]. (3R)-3-Hydroxybutanoyl-[acyl-carrier protein] + NADP+ <=> Acetoacetyl-[acp] + NADPH + H+ (R04533, EC 1.1.1.100). Catalysed by 3-oxoacyl-[acyl-carrier protein] reductase: FE374_17060.
Butyryl-[acp] + Malonyl-[acyl-carrier protein] <=> 3-Oxohexanoyl-[acp]. Butyryl-[acp] + Malonyl-[acyl-carrier protein] <=> 3-Oxohexanoyl-[acp] + CO2 + Acyl-carrier protein (R04952, EC 2.3.1.179). Catalysed by 3-oxoacyl-[acyl-carrier-protein] synthase II: FE374_09455, FE374_13135.
3-Oxohexanoyl-[acp] <=> (3R)-3-Hydroxyhexanoyl-[acyl-carrier protein]. (3R)-3-Hydroxyhexanoyl-[acyl-carrier protein] + NADP+ <=> 3-Oxohexanoyl-[acp] + NADPH + H+ (R04953, EC 1.1.1.100). Catalysed by 3-oxoacyl-[acyl-carrier protein] reductase: FE374_17060.
Hexanoyl-[acp] + Malonyl-[acyl-carrier protein] <=> 3-Oxooctanoyl-[acp]. Hexanoyl-[acp] + Malonyl-[acyl-carrier protein] <=> 3-Oxooctanoyl-[acp] + CO2 + Acyl-carrier protein (R04957, EC 2.3.1.179). Catalysed by 3-oxoacyl-[acyl-carrier-protein] synthase II: FE374_09455, FE374_13135.
3-Oxooctanoyl-[acp] <=> (3R)-3-Hydroxyoctanoyl-[acyl-carrier protein]. (3R)-3-Hydroxyoctanoyl-[acyl-carrier protein] + NADP+ <=> 3-Oxooctanoyl-[acp] + NADPH + H+ (R04536, EC 1.1.1.100). Catalysed by 3-oxoacyl-[acyl-carrier protein] reductase: FE374_17060.
Octanoyl-[acp] + Malonyl-[acyl-carrier protein] <=> 3-Oxodecanoyl-[acp]. Octanoyl-[acp] + Malonyl-[acyl-carrier protein] <=> 3-Oxodecanoyl-[acp] + CO2 + Acyl-carrier protein (R04960, EC 2.3.1.179). Catalysed by 3-oxoacyl-[acyl-carrier-protein] synthase II: FE374_09455, FE374_13135.
3-Oxodecanoyl-[acp] <=> (3R)-3-Hydroxydecanoyl-[acyl-carrier protein]. (3R)-3-Hydroxydecanoyl-[acyl-carrier protein] + NADP+ <=> 3-Oxodecanoyl-[acp] + NADPH (R04534, EC 1.1.1.100). Catalysed by 3-oxoacyl-[acyl-carrier protein] reductase: FE374_17060.
Decanoyl-[acp] + Malonyl-[acyl-carrier protein] <=> 3-Oxododecanoyl-[acp]. Decanoyl-[acp] + Malonyl-[acyl-carrier protein] <=> 3-Oxododecanoyl-[acp] + CO2 + Acyl-carrier protein (R04963, EC 2.3.1.179). Catalysed by 3-oxoacyl-[acyl-carrier-protein] synthase II: FE374_09455, FE374_13135.
3-Oxododecanoyl-[acp] <=> (3R)-3-Hydroxydodecanoyl-[acyl-carrier protein]. (3R)-3-Hydroxydodecanoyl-[acyl-carrier protein] + NADP+ <=> 3-Oxododecanoyl-[acp] + NADPH + H+ (R04964, EC 1.1.1.100). Catalysed by 3-oxoacyl-[acyl-carrier protein] reductase: FE374_17060.
Dodecanoyl-[acyl-carrier protein] + Malonyl-[acyl-carrier protein] <=> 3-Oxotetradecanoyl-[acp]. Dodecanoyl-[acyl-carrier protein] + Malonyl-[acyl-carrier protein] <=> 3-Oxotetradecanoyl-[acp] + CO2 + Acyl-carrier protein (R04726, EC 2.3.1.179). Catalysed by 3-oxoacyl-[acyl-carrier-protein] synthase II: FE374_09455, FE374_13135.
3-Oxotetradecanoyl-[acp] <=> (3R)-3-Hydroxytetradecanoyl-[acyl-carrier protein]. (3R)-3-Hydroxytetradecanoyl-[acyl-carrier protein] + NADP+ <=> 3-Oxotetradecanoyl-[acp] + NADPH + H+ (R04566, EC 1.1.1.100). Catalysed by 3-oxoacyl-[acyl-carrier protein] reductase: FE374_17060.
Tetradecanoyl-[acp] + Malonyl-[acyl-carrier protein] <=> 3-Oxohexadecanoyl-[acp]. Tetradecanoyl-[acp] + Malonyl-[acyl-carrier protein] <=> 3-Oxohexadecanoyl-[acp] + CO2 + Acyl-carrier protein (R04968, EC 2.3.1.179). Catalysed by 3-oxoacyl-[acyl-carrier-protein] synthase II: FE374_09455, FE374_13135.
3-Oxohexadecanoyl-[acp] <=> (3R)-3-Hydroxypalmitoyl-[acyl-carrier protein]. (3R)-3-Hydroxypalmitoyl-[acyl-carrier protein] + NADP+ <=> 3-Oxohexadecanoyl-[acp] + NADPH + H+ (R04543, EC 1.1.1.100). Catalysed by 3-oxoacyl-[acyl-carrier protein] reductase: FE374_17060.
Palmitoyl-CoA <=> trans-Hexadec-2-enoyl-CoA. Palmitoyl-CoA + FAD <=> trans-Hexadec-2-enoyl-CoA + FADH2 (R01279, EC 1.3.3.6). Catalysed by acyl-CoA oxidase: FE374_17045.
Tetradecanoyl-CoA <=> trans-Tetradec-2-enoyl-CoA. Tetradecanoyl-CoA + FAD <=> trans-Tetradec-2-enoyl-CoA + FADH2 (R03990, EC 1.3.3.6). Catalysed by acyl-CoA oxidase: FE374_17045.
Lauroyl-CoA <=> 2-trans-Dodecenoyl-CoA. Lauroyl-CoA + FAD <=> 2-trans-Dodecenoyl-CoA + FADH2 (R03857, EC 1.3.3.6). Catalysed by acyl-CoA oxidase: FE374_17045.
Decanoyl-CoA <=> trans-Dec-2-enoyl-CoA. Decanoyl-CoA + FAD <=> trans-Dec-2-enoyl-CoA + FADH2 (R04754, EC 1.3.3.6). Catalysed by acyl-CoA oxidase: FE374_17045.
Octanoyl-CoA <=> trans-Oct-2-enoyl-CoA. Octanoyl-CoA + FAD <=> trans-Oct-2-enoyl-CoA + FADH2 (R03777, EC 1.3.3.6). Catalysed by acyl-CoA oxidase: FE374_17045.
Hexanoyl-CoA <=> trans-Hex-2-enoyl-CoA. Hexanoyl-CoA + FAD <=> trans-Hex-2-enoyl-CoA + FADH2 (R04751, EC 1.3.3.6). Catalysed by acyl-CoA oxidase: FE374_17045.
3-Oxohexanoyl-CoA <=> Butanoyl-CoA + Acetyl-CoA. Acetyl-CoA + Butanoyl-CoA <=> CoA + 3-Oxohexanoyl-CoA (R01177, EC 2.3.1.9). Catalysed by acetyl-CoA C-acetyltransferase: FE374_14370, FE374_17055, FE374_17380.
Butanoyl-CoA <=> Crotonoyl-CoA. Butanoyl-CoA + FAD <=> FADH2 + Crotonoyl-CoA (R01175, EC 1.3.3.6). Catalysed by acyl-CoA oxidase: FE374_17045.
Acetoacetyl-CoA <=> Acetyl-CoA. 2 Acetyl-CoA <=> CoA + Acetoacetyl-CoA (R00238, EC 2.3.1.9). Catalysed by acetyl-CoA C-acetyltransferase: FE374_14370, FE374_17055, FE374_17380.
3-Oxopropanoate <=> 3-Hydroxypropanoate. 3-Hydroxypropanoate + NADP+ <=> 3-Oxopropanoate + NADPH + H+ (R09289, EC 1.1.1.-). Catalysed by 3-hydroxypropanoate dehydrogenase: FE374_03775, FE374_07865.
Propanoyl-CoA <=> (S)-Methylmalonyl-CoA. ATP + Propanoyl-CoA + HCO3- <=> ADP + Orthophosphate + (S)-Methylmalonyl-CoA (R01859, EC 6.4.1.3). Catalysed by propionyl-CoA carboxylase beta subunit: FE374_04785; acetyl-CoA/propionyl-CoA/long-chain acyl-CoA carboxylase, biotin carboxylase, biotin carboxyl carrier protein: FE374_04720, FE374_10675.
2-Methylfumaryl-CoA <=> 3-Methylfumaryl-CoA (R09283, EC 5.4.1.3). Catalysed by 2-methylfumaryl-CoA isomerase: FE374_03300.
3-Methylfumaryl-CoA <=> (3S)-Citramalyl-CoA. 3-Methylfumaryl-CoA + H2O <=> (3S)-Citramalyl-CoA (R09282, EC 4.2.1.153). Catalysed by 3-methylfumaryl-CoA hydratase: FE374_03290.
Long-chain trans-2-enoyl-[acyl-carrier protein] => Long-chain acyl-[acyl-carrier protein]. Long-chain acyl-[acyl-carrier protein] + NAD+ <=> Long-chain trans-2-enoyl-[acyl-carrier protein] + NADH + H+ (R13261, EC 1.3.1.118). Catalysed by meromycolic acid enoyl-[acyl-carrier protein] reductase: fabI (FE374_07125).
Very-long-chain trans-2-enoyl-[acyl-carrier protein] => Very-long-chain acyl-[acyl-carrier protein]. Very-long-chain acyl-[acyl-carrier protein] + NAD+ <=> Very-long-chain trans-2-enoyl-[acyl-carrier protein] + NADH + H+ (R13265, EC 1.3.1.118). Catalysed by meromycolic acid enoyl-[acyl-carrier protein] reductase: fabI.
Ultra-long-chain mono-unsaturated trans-2-enoyl-[acyl-carrier protein] <=> Ultra-long-chain mono-unsaturated acyl-[acyl-carrier protein]. Ultra-long-chain mono-unsaturated acyl-[acyl-carrier protein] + NAD+ <=> Ultra-long-chain mono-unsaturated trans-2-enoyl-[acyl-carrier protein] + NADH + H+ (R13269, EC 1.3.1.118). Catalysed by meromycolic acid enoyl-[acyl-carrier protein] reductase: fabI.
Ultra-long-chain di-unsaturated trans-2-enoyl-[acyl-carrier protein] <=> Ultra-long-chain di-unsaturated acyl-[acyl-carrier protein]. Ultra-long-chain di-unsaturated acyl-[acyl-carrier protein] + NAD+ <=> Ultra-long-chain di-unsaturated trans-2-enoyl-[acyl-carrier protein] + NADH + H+ (R13273, EC 1.3.1.118). Catalysed by meromycolic acid enoyl-[acyl-carrier protein] reductase: fabI.
Catechol <=> 2-Hydroxymuconate semialdehyde. Catechol + Oxygen <=> 2-Hydroxymuconate semialdehyde (R00816, EC 1.13.11.2). Catalysed by catechol 2,3-dioxygenase: FE374_10335; catechol 2,3-dioxygenase: FE374_13010.
2-Hydroxymuconate <=> gamma-Oxalocrotonate (R03966, EC 5.3.2.6). Catalysed by 4-oxalocrotonate tautomerase: FE374_11235.
4-Methylcatechol <=> 2-Hydroxy-5-methyl-cis,cis-muconic semialdehyde. 4-Methylcatechol + Oxygen <=> 2-Hydroxy-5-methyl-cis,cis-muconic semialdehyde (R05295, EC 1.13.11.2). Catalysed by catechol 2,3-dioxygenase: FE374_10335; catechol 2,3-dioxygenase: FE374_13010.
2-Hydroxy-5-methyl-cis,cis-muconate <=> 2-Oxo-5-methyl-cis-muconate (R05389, EC 5.3.2.6). Catalysed by 4-oxalocrotonate tautomerase: FE374_11235.
OPC8-CoA <=> trans-2-Enoyl-OPC8-CoA. OPC8-CoA + FAD <=> trans-2-Enoyl-OPC8-CoA + FADH2 (R07888, EC 1.3.3.6). Catalysed by acyl-CoA oxidase: FE374_17045.
OPC6-CoA <=> trans-2-Enoyl-OPC6-CoA. OPC6-CoA + FAD <=> trans-2-Enoyl-OPC6-CoA + FADH2 (R07892, EC 1.3.3.6). Catalysed by acyl-CoA oxidase: FE374_17045.
OPC4-CoA <=> trans-2-Enoyl-OPC4-CoA. OPC4-CoA + FAD <=> trans-2-Enoyl-OPC4-CoA + FADH2 (R07896, EC 1.3.3.6). Catalysed by acyl-CoA oxidase: FE374_17045.
2-Oxoglutarate <=> L-Glutamate. L-Glutamate + NADP+ + H2O <=> 2-Oxoglutarate + Ammonia + NADPH + H+ (R00248, EC 1.4.1.13, 1.4.1.3, 1.4.1.4). Catalysed by glutamate dehydrogenase (NAD(P)+): FE374_10705, FE374_14770; glutamate dehydrogenase (NADP+): FE374_16975; glutamate synthase (NADPH) large chain: gltB (FE374_07500); glutamate synthase (NADPH) small chain: FE374_07505.
D-Erythrose 4-phosphate + Glycerone phosphate <=> Sedoheptulose 1,7-bisphosphate. Sedoheptulose 1,7-bisphosphate <=> Glycerone phosphate + D-Erythrose 4-phosphate (R01829, EC 4.1.2.13). Catalysed by fructose-bisphosphate aldolase, class II: fbaA.
5'-Methylthioadenosine <=> 5-Methylthio-D-ribose. 5'-Methylthioadenosine + H2O <=> Adenine + 5-Methylthio-D-ribose (R01401, EC 3.2.2.9). Catalysed by adenosylhomocysteine nucleosidase: mtnN (FE374_00170).
5'-Methylthioadenosine <=> S-Methyl-5-thio-D-ribose 1-phosphate. 5'-Methylthioadenosine + Orthophosphate <=> Adenine + S-Methyl-5-thio-D-ribose 1-phosphate (R01402, EC 2.4.2.28). Catalysed by purine-nucleoside/S-methyl-5'-thioadenosine phosphorylase / adenosine deaminase: FE374_06610.
5-Methylphenazine-1-carboxylate <=> Pyocyanine. 5-Methylphenazine-1-carboxylate + NADH + Oxygen <=> Pyocyanine + NAD+ + CO2 + H2O (R11346, EC 1.14.13.218). Catalysed by 5-methylphenazine-1-carboxylate 1-monooxygenase: FE374_11800.
Dolichyl phosphate D-mannose + [Protein]-L-serine <=> (Man)1 (Ser/Thr)1. Dolichyl phosphate D-mannose + [Protein]-L-serine <=> Dolichyl phosphate + G13027 (R07620, EC 2.4.1.109). Catalysed by dolichyl-phosphate-mannose-protein mannosyltransferase: FE374_03895.
Glutaryl-CoA <=> Crotonoyl-CoA. Glutaryl-CoA + Electron-transferring flavoprotein <=> Crotonoyl-CoA + Reduced electron-transferring flavoprotein + CO2 (R02488, EC 1.3.8.6). Catalysed by glutaryl-CoA dehydrogenase: FE374_04695.
L-Lysine <=> D-Lysine (R00460, EC 5.1.1.10). Catalysed by amino-acid racemase: FE374_18740.
L-2-Aminoadipate <=> 2-Oxoadipate. L-2-Aminoadipate + 2-Oxoglutarate <=> 2-Oxoadipate + L-Glutamate (R01939, EC 2.6.1.39). Catalysed by 2-aminoadipate transaminase: FE374_18950.
D-Glycerate <=> 2-Phospho-D-glycerate. D-Glycerate + ATP <=> 2-Phospho-D-glycerate + ADP (R08572, EC 2.7.1.165). Catalysed by glycerate 2-kinase: FE374_08330, FE374_17465.
2-Phosphoglycolate <=> Glycolate. 2-Phosphoglycolate + H2O <=> Glycolate + Orthophosphate (R01334, EC 3.1.3.18). Catalysed by phosphoglycolate phosphatase: FE374_07315.
Glyoxylate + L-Glutamate <=> 2-Oxoglutarate + Glycine. Glycine + 2-Oxoglutarate <=> Glyoxylate + L-Glutamate (R00372, EC 2.6.1.-). Catalysed by 2-aminoadipate transaminase: FE374_18950.
Glyoxylate <=> Glycine. L-Alanine + Glyoxylate <=> Pyruvate + Glycine (R00369, EC 2.6.1.-). Catalysed by 2-aminoadipate transaminase: FE374_18950.
Malonyl-[acp] methyl ester <=> 3-Ketoglutaryl-[acp] methyl ester. Malonyl-[acp] methyl ester + Malonyl-[acyl-carrier protein] <=> 3-Ketoglutaryl-[acp] methyl ester + CO2 + Acyl-carrier protein (R10115, EC 2.3.1.179). Catalysed by 3-oxoacyl-[acyl-carrier-protein] synthase II: FE374_09455, FE374_13135.
3-Ketoglutaryl-[acp] methyl ester <=> 3-Hydroxyglutaryl-[acp] methyl ester. 3-Ketoglutaryl-[acp] methyl ester + NADPH + H+ <=> 3-Hydroxyglutaryl-[acp] methyl ester + NADP+ (R10116, EC 1.1.1.100). Catalysed by 3-oxoacyl-[acyl-carrier protein] reductase: FE374_17060.
